One subsystem of Model Exported from COBRA Toolbox (hongzhonglu/yeast_GEM_multi_omics_analysis), a genome-scale metabolic model of Saccharomyces cerevisiae S288C: 13 reactions and 56 genes.

- ADP + 3 H+ + phosphate => ATP + 2 H+ + H2O in the cytoplasm. ATP synthase, encoded by ATP8 [Q0080] and ATP6 [Q0085] and OLI1 [Q0130] and ATP1 [YBL099W] and ATP3 [YBR039W] and ATP16 [YDL004W] and ATP5 [YDR298C] and ATP17 [YDR377W] and ATP2 [YJR121W] and ATP7 [YKL016C] and ATP14 [YLR295C] and ATP18 [YML081C-A] and ATP4 [YPL078C] and ATP15 [YPL271W] and TIM11 [YDR322C-A] and ATP20 [YPR020W] and ATP19 [YOL077W-A].
- diphosphate + H2O => H+ + 2 phosphate in the cytoplasm. inorganic diphosphatase, encoded by IPP1 [YBR011C].
- diphosphate + H2O => H+ + 2 phosphate in the cytoplasm. inorganic diphosphatase, encoded by PPA2 [YMR267W].
- H+ + NADH + ubiquinone-6 => NAD + ubiquinol-6 in the cytoplasm. NADH dehydrogenase, cytosolic/mitochondrial, encoded by NDE2 [YDL085W] or NDE1 [YMR145C].
- H+ + NADH + ubiquinone-6 => NAD + ubiquinol-6 in the cytoplasm. NADH:ubiquinone oxidoreductase, encoded by NDI1 [YML120C].
- 2 ATP + H2O => 2 ADP + H+ + polyphosphate in the cytoplasm. polyphosphate polymerase, c, encoded by VTC4 [YJL012C]. Volatile esters and polyphosphate curation (PR #337)
- H2O + polyphosphate <=> H+ + 2 phosphate in the cytoplasm. polyphosphate phosphohydrolase, v, encoded by PPX1 [YHR201C] or PPN1 [YDR452W]. Volatile esters and polyphosphate curation (PR #337)
- H2O + polyphosphate <=> H+ + 2 phosphate in the cytoplasm. polyphosphate phosphohydrolase, m, encoded by PPX1 [YHR201C] or PPN1 [YDR452W]. Volatile esters and polyphosphate curation (PR #337)
- H2O + polyphosphate <=> H+ + 2 phosphate in the cytoplasm. polyphosphate phosphohydrolase, n, encoded by PPX1 [YHR201C] or PPN1 [YDR452W]. Volatile esters and polyphosphate curation (PR #337)
- 2 ferrocytochrome c + hydrogen peroxide => 2 ferricytochrome c + 2 H2O in the cytoplasm. ferrocytochrome-c:hydrogen-peroxide oxidoreductase, encoded by (CYC7 [YEL039C] and CCP1 [YKR066C]) or (CYC1 [YJR048W] and CCP1 [YKR066C]). MetaNetX ID curated (PR #220)
- 2 ferricytochrome c + 1.266 H+ + ubiquinol-6 => 2 ferrocytochrome c + 2.532 H+ + ubiquinone-6 in the cytoplasm. ubiquinol:ferricytochrome c reductase, encoded by (COB [Q0105] and COR1 [YBL045C] and QCR7 [YDR529C] and RIP1 [YEL024W] and CYC7 [YEL039C] and QCR6 [YFR033C] and QCR9 [YGR183C] and QCR10 [YHR001W-A] and QCR8 [YJL166W] and CYT1 [YOR065W] and QCR2 [YPR191W]) or (COB [Q0105] and COR1 [YBL045C] and QCR7 [YDR529C] and RIP1 [YEL024W] and QCR6 [YFR033C] and QCR9 [YGR183C] and QCR10 [YHR001W-A] and QCR8 [YJL166W] and CYC1 [YJR048W] and CYT1 [YOR065W] and QCR2 [YPR191W]).
- ferrocytochrome c + 1.266 H+ + 0.25 oxygen => ferricytochrome c + 0.633 H+ + 0.5 H2O in the cytoplasm. ferrocytochrome-c:oxygen oxidoreductase, encoded by (COX1 [Q0045] and COX2 [Q0250] and COX3 [Q0275] and COX9 [YDL067C] and CYC7 [YEL039C] and COX4 [YGL187C] and COX13 [YGL191W] and COX6 [YHR051W] and COX5B [YIL111W] and COX12 [YLR038C] and COX8 [YLR395C] and COX7 [YMR256C]) or (COX1 [Q0045] and COX2 [Q0250] and COX3 [Q0275] and COX9 [YDL067C] and CYC7 [YEL039C] and COX4 [YGL187C] and COX13 [YGL191W] and COX6 [YHR051W] and COX12 [YLR038C] and COX8 [YLR395C] and COX7 [YMR256C] and COX5A [YNL052W]) or (COX1 [Q0045] and COX2 [Q0250] and COX3 [Q0275] and COX9 [YDL067C] and COX4 [YGL187C] and COX13 [YGL191W] and COX6 [YHR051W] and COX5B [YIL111W] and CYC1 [YJR048W] and COX12 [YLR038C] and COX8 [YLR395C] and COX7 [YMR256C]) or (COX1 [Q0045] and COX2 [Q0250] and COX3 [Q0275] and COX9 [YDL067C] and COX4 [YGL187C] and COX13 [YGL191W] and COX6 [YHR051W] and CYC1 [YJR048W] and COX12 [YLR038C] and COX8 [YLR395C] and COX7 [YMR256C] and COX5A [YNL052W]) or (COX1 [Q0045] and COX2 [Q0250] and COX3 [Q0275] and COX9 [YDL067C] and COX23 [YHR116W] and COX20 [YDR231C] and COX18 [YGR062C] and COX16 [YJL003W] and COX11 [YPL132W] and COX19 [YLL018C-A]). MetaNetX ID curated (PR #220)
- 2 ferricytochrome c + 2 thiosulfate <=> 2 ferrocytochrome c + tetrathionate in the cytoplasm. thiosulfate:ferricytochrome-c oxidoreductase, no gene assigned. added after the Biolog update (PR #149); R00029;tetrathionate_S Source | MetaNetX ID curated (PR #220) | KEGG ID curated (PR #220) | model.S(2597,3743) curated (PR #222) | model.S(2598,3743) curated (PR #222)

Genes: ATP8, ATP6, OLI1, ATP1, ATP3, ATP16, ATP5, ATP17, ATP2, ATP7, ATP14, ATP18, ATP4, ATP15, TIM11, ATP20, ATP19, CYC7, CCP1, CYC1, COX1, COX2, COX3, COX9, COX4, COX13, COX6, COX5B, COX12, COX8, COX7, COX5A, COX23, COX20, COX18, COX16, COX11, COX19, COB, COR1, QCR7, RIP1, QCR6, QCR9, QCR10, QCR8, CYT1, QCR2, IPP1, PPA2, NDE2, NDE1, NDI1, VTC4, PPX1, PPN1

Subsystem: Oxidative phosphorylation